Cardiolipin Biosynthesis CL(i-12:0/i-13:0/i-14:0/a-21:0) (SMP0051534, PW052442)

Organism: Homo sapiens
Category: Disease

Steps
1. NADH + Dihydroxyacetone phosphate + Hydrogen Ion => NAD + Glycerol 3-phosphate; catalyst: Glycerol-3-phosphate dehydrogenase [NAD(+)], cytoplasmic (GPD1)
2. Isododecanoyl-CoA + Glycerol 3-phosphate => Coenzyme A + LPA(i-12:0/0:0); catalyst: Glycerol-3-phosphate acyltransferase 1, mitochondrial (GPAM)
3. LPA(i-12:0/0:0) + Isotridecanoyl-CoA => PA(i-12:0/i-13:0) + Coenzyme A; catalyst: 1-acyl-sn-glycerol-3-phosphate acyltransferase epsilon (AGPAT5)
4. PA(i-12:0/i-13:0) + Cytidine triphosphate => Pyrophosphate + CDP-DG(i-12:0/i-13:0); catalyst: Phosphatidate cytidylyltransferase 2 (CDS2); EC 2.7.7.41
5. CDP-DG(i-12:0/i-13:0) + Glycerol 3-phosphate => Cytidine monophosphate + PGP(i-12:0/i-13:0); catalyst: CDP-diacylglycerol--glycerol-3-phosphate 3-phosphatidyltransferase, mitochondrial (PGS1); EC 2.7.8.5
6. Water + PGP(i-12:0/i-13:0) => PG(i-12:0/i-13:0) + Phosphate; catalyst: Phosphatidylglycerophosphatase and protein-tyrosine phosphatase 1 (PTPMT1)
7. PG(i-12:0/i-13:0) + CDP-DG(i-14:0/a-21:0) => Cytidine monophosphate + CL(i-12:0/i-13:0/i-14:0/a-21:0); catalyst: Cardiolipin synthase (CRLS1)

Linked pathways
Glycolysis via Dihydroxyacetone phosphate

Proteins
Phosphatidate cytidylyltransferase 2 (CDS2, O95674); Cardiolipin synthase (CRLS1, Q9UJA2); CDP-diacylglycerol--glycerol-3-phosphate 3-phosphatidyltransferase, mitochondrial (PGS1, Q32NB8); Glycerol-3-phosphate acyltransferase 1, mitochondrial (GPAM, Q9HCL2); Glycerol-3-phosphate dehydrogenase [NAD(+)], cytoplasmic (GPD1, P21695); Phosphatidylglycerophosphatase and protein-tyrosine phosphatase 1 (PTPMT1, Q8WUK0); 1-acyl-sn-glycerol-3-phosphate acyltransferase epsilon (AGPAT5, Q9NUQ2)

Metabolites
CDP-DG(i-12:0/i-13:0); CDP-DG(i-14:0/a-21:0); CL(i-12:0/i-13:0/i-14:0/a-21:0); Coenzyme A; Cytidine monophosphate; Cytidine triphosphate; Dihydroxyacetone phosphate; Glycerol 3-phosphate; Hydrogen Ion; Isododecanoyl-CoA; Isotridecanoyl-CoA; LPA(i-12:0/0:0); NAD; NADH; PA(i-12:0/i-13:0); PG(i-12:0/i-13:0); PGP(i-12:0/i-13:0); Phosphate; Pyrophosphate; Water

Description
Cardiolipin (CL) is an important component of the inner mitochondrial membrane where it constitutes about 20% of the total lipid composition. It is essential for the optimal function of numerous enzymes that are involved in mitochondrial energy metabolism. (Wikipedia) Cardiolipin biosynthesis occurs mainly in the mitochondria, but there also exists an alternative synthesis route for CDP-diacylglycerol that takes place in the endoplasmic reticulum. This second route may supplement this pathway. All membrane-localized enzymes are coloured dark green in the image. First, dihydroxyacetone phosphate (or glycerone phosphate) from glycolysis is used by the cytosolic enzyme glycerol-3-phosphate dehydrogenase [NAD(+)] to synthesize sn-glycerol 3-phosphate. Second, the mitochondrial outer membrane enzyme glycerol-3-phosphate acyltransferase esterifies an acyl-group to the sn-1 position of sn-glycerol 3-phosphate to form 1-acyl-sn-glycerol 3-phosphate (lysophosphatidic acid or LPA). Third, the enzyme 1-acyl-sn-glycerol-3-phosphate acyltransferase converts LPA into phosphatidic acid (PA or 1,2-diacyl-sn-glycerol 3-phosphate) by esterifying an acyl-group to the sn-2 position of the glycerol backbone. PA is then transferred to the inner mitochondrial membrane to continue cardiolipin synthesis. Fourth, magnesium-dependent phosphatidate cytidylyltransferase catalyzes the conversion of PA into CDP-diacylglycerol. Fifth, CDP-diacylglycerol--glycerol-3-phosphate 3-phosphatidyltransferase synthesizes phosphatidylglycerophosphate (PGP). Sixth, phosphatidylglycerophosphatase and protein-tyrosine phosphatase dephosphorylates PGP to form phosphatidylglycerol (PG). Last, cardiolipin synthase catalyzes the synthesis of cardiolipin by transferring a phosphatidyl group from a second CDP-diacylglycerol to PG. It requires a divalent metal cation cofactor. Newly synthesized cardiolipins undergo remodeling, a process carried out by the enzyme tafazzin. A mutated tafazzin gene disrupts this post-synthetic remodeling and causes Barth syndrome (BTHS), an X-linked human disease (PMID: 16973164). BTHS patients seem to lack acyl specificity and consequently, many potential cardiolipin species can exist (PMID: 16226238).

References
PMID 16678169, PMID 21173190, PMID 22409430, PMID 18238778, PMID 16460752, PMID 24549054, PMID 7772607, PMID 14702039, PMID 17974005